Amino sugar and nucleotide sugar metabolism in Gardnerella vaginalis
Subsystem of 2702.168 (emmamglass/Gardnerella_Pangenome), a genome-scale metabolic model of Gardnerella vaginalis. It holds 13 reactions and 12 genes.
The model file names no subsystems; reactions are grouped by the subsystem or pathway that their identifiers have in BiGG, VMH, KEGG or MetaCyc, so a group may be only a fragment of its pathway.
Gene identifiers with a prefix, such as vig:BKP57_05100, appear to be sequence matches in KEGG and can belong to other species.

- Chitobiose + H2O <=> 2 N-Acetyl-beta-D-glucosamine in the cytosol. chitobiose N-acetylglucosaminohydrolase (EC 3.2.1.52), encoded by vig:BKP57_05100 or gdj:Gdia_1396 or acel:acsn021_26320.
- UDP-L-Ara4FN + H+ + Undecaprenylphosphate <=> Undecaprenyl phosphate alpha-L-Ara4FN + UDP in the cytosol. Udp-4-Deoxy-4-Formamido-L-Arabinose:Undecaprenyl-Phosphate 4-Deoxy-4-Formamido-L-Arabinosyltransferase (EC 2.4.2.-, 2.7.8.30), encoded by psub:Pelsub_P1497.
- N-Acetyl-D-glucosamine 6-phosphate <=> N-Acetylmannosamine 6-phosphate in the cytosol. N-Acetyl-D-glucosamine 6-phosphate 2-epimerase (EC 5.1.3.9), encoded by gvg:HMPREF0421_20175.
- H2O <=> N-Acetyl-D-glucosaminide in the cytosol. [1,4-(N-Acetyl-beta-D-glucosaminyl)]n glycanohydrolase (EC 3.2.1.14), encoded by roc:HF520_08005.
- H2O => N-Acetyl-beta-D-glucosamine in the cytosol. [1,4-(N-Acetyl-beta-D-glucosaminyl)]n glycanohydrolase (EC 3.2.1.14), encoded by roc:HF520_08005.
- H2O + N-Acetyl-D-glucosamine 6-phosphate <=> Acetate + D-Glucosamine phosphate in the cytosol. N-Acetyl-D-glucosamine-6-phosphate amidohydrolase (EC 3.5.1.25), encoded by gvh:HMPREF9231_0061.
- H2O + D-Glucosamine phosphate <=> NH3 + 6-O-phosphonato-beta-D-fructofuranose in the cytosol. D-Glucosamine-6-Phosphate Aminohydrolase (Ketol Isomerizing) (EC 3.5.99.6), encoded by gvh:HMPREF9231_0060.
- D-Glucosamine phosphate <=> D-Glucosamine1-phosphate in the cytosol. Phosphoglucosamine Mutase (EC 5.4.2.10), encoded by gvg:HMPREF0421_20430.
- D-Glucosamine1-phosphate + Acetyl-CoA => CoA + H+ + N-Acetyl-D-glucosamine1-phosphate in the cytosol. Glucosamine-1-Phosphate N-Acetyltransferase (EC 2.3.1.157), encoded by gvh:HMPREF9231_0599.
- N-Acetyl-D-glucosamine1-phosphate + UTP <=> PPi + UDP-N-acetylglucosamine in the cytosol. Udp-N-Acetylglucosamine Diphosphorylase (EC 2.7.7.23), encoded by gvh:HMPREF9231_0599.
- UDP-N-acetylglucosamine + Phosphoenolpyruvate => UDP-N-acetylglucosamine enolpyruvate + Phosphate in the cytosol. Phosphoenolpyruvate:Udp-N-Acetyl-D-Glucosamine 1-Carboxyvinyl-Transferase (EC 2.5.1.7), encoded by gvh:HMPREF9231_1225.
- NADP + UDP-MurNAc <=> NADPH + H+ + UDP-N-acetylglucosamine enolpyruvate in the cytosol. UDP-N-acetylmuramate:NADP+ oxidoreductase (EC 1.1.1.158, 1.3.1.98), encoded by gvh:HMPREF9231_0227.
- UDP-MurNAc + NAD <=> NADH + H+ + UDP-N-acetylglucosamine enolpyruvate in the cytosol. UDP-N-acetylmuramate:NADP+ oxidoreductase (EC 1.1.1.158, 1.3.1.98), encoded by gvh:HMPREF9231_0227.